242230.3 (emmamglass/ProbioticsAndWomensHealth): Glycolysis / Gluconeogenesis
Organism: Eggerthella sinensis
27 reactions and 41 genes.
The model file names no subsystems; reactions are grouped by the subsystem or pathway that their identifiers have in BiGG, VMH, KEGG or MetaCyc, so a group may be only a fragment of its pathway.
The model names genes by KEGG entries, such as cgo:Corgl_1475. These are probably homologs, not this organism's own genes.

reaction | equation | compartment | EC | gene rule | PMID
ATP:alpha-D-glucose 6-phosphotransferase | ALPHA-D-GLUCOSE + ATP <-> ADP + H+ + 6-O-phosphonato-alpha-D-glucopyranose | cytosol | 2.7.1.1, 2.7.1.2 | cgo:Corgl_1475 or cbac:JI75_06555 | -
RXN-6182 | 6-O-phosphonato-alpha-D-glucopyranose <-> 6-O-phosphonato-beta-D-fructofuranose | cytosol | 5.3.1.9 | ele:Elen_0139 | -
D-fructose 1,6-diphosphatase | 1,6-di-O-phosphonato-beta-D-fructofuranose + H2O <-> Phosphate + 6-O-phosphonato-beta-D-fructofuranose | cytosol | 3.1.3.11 | eyy:EGYY_16190 | -
6-phosphofructokinase | ATP + 6-O-phosphonato-beta-D-fructofuranose <-> ADP + H+ + 1,6-di-O-phosphonato-beta-D-fructofuranose | cytosol | 2.7.1.11 | ele:Elen_2735 | -
1,6-Diphosphofructose aldolase | 1,6-di-O-phosphonato-beta-D-fructofuranose <-> Glycerone-phosphate + Glyceraldehyde3-phosphate | cytosol | 4.1.2.13 | ele:Elen_1230 or ele:Elen_2983 | -
Triosephosphate Isomerase | Glyceraldehyde3-phosphate <-> Glycerone-phosphate | cytosol | 5.3.1.1 | ele:Elen_1777 | -
3-phosphoglyceraldehyde dehydrogenase | NAD + Phosphate + Glyceraldehyde3-phosphate <-> NADH + H+ + 1,3-Bisphospho-D-glycerate | cytosol | 1.2.1.12, 1.2.1.59 | ele:Elen_1779 | -
3-PGK | ATP + 3-Phosphoglycerate <-> 1,3-Bisphospho-D-glycerate + ADP | cytosol | 2.7.2.3 | ele:Elen_1778 or dsd:GD606_04755 | -
Protein-N(pai)-phosphohistidine:sugar N(pai)-phosphotransferase | Protein N-pros-phosphohistidine + ALPHA-D-GLUCOSE <-> Protein histidine + 6-O-phosphonato-alpha-D-glucopyranose | cytosol | 2.7.1.69 | rpy:Y013_08670 | -
Protein-N(pai)-phosphohistidine:sugar N(pai)-phosphotransferase | Salicin + Protein N-pros-phosphohistidine <-> Salicin-6P + Protein histidine | cytosol | 2.7.1.69 | rpy:Y013_08670 | -
Salicin 6-phosphate glucohydrolase | Salicin-6P + H2O <-> Saligenin + beta-D-Glucose 6-phosphate | cytosol | 3.2.1.86 | sof:NCTC11214_02786 | -
Arbutin 6-phosphate glucohydrolase | Arbutin-6P + H2O <-> Quinol + beta-D-Glucose 6-phosphate | cytosol | 3.2.1.86 | sof:NCTC11214_02786 | -
Glucose-6-Phosphate Isomerase | D-glucose-6-phosphate <-> beta-D-Glucose 6-phosphate | cytosol | 5.1.3.15, 5.3.1.9 | ele:Elen_0139 | -
Glucose-6-Phosphate Isomerase | beta-D-Glucose 6-phosphate <-> D-fructose-6-phosphate | cytosol | 5.3.1.9 | ele:Elen_0139 | -
Glucokinase | ATP + beta-D-Glucose <-> ADP + H+ + beta-D-Glucose 6-phosphate | cytosol | 2.7.1.1, 2.7.1.2 | cgo:Corgl_1475 or cbac:JI75_06555 | -
Protein-N(pai)-phosphohistidine:sugar N(pai)-phosphotransferase | Ursin + Protein N-pros-phosphohistidine <-> Arbutin-6P + Protein histidine | cytosol | 2.7.1.69 | rpy:Y013_08670 | -
Aldose 1-epimerase | D-Glucose <-> beta-D-Glucose | cytosol | 5.1.3.3 | synp:Syn7502_02178 | -
ALCOHOL-DEHYDROG-RXN | Ethanol + NAD <-> NADH + H+ + Acetaldehyde | cytosol | 1.1.1.1, 1.1.1.71 | btk:BT9727_0165 or ele:Elen_2478 | -
Aldehyde Dehydrogenase, Putative (Aldh) | Acetaldehyde + H2O + NAD <-> NADH + Acetate + 2 H+ | cytosol | 1.2.1.3, 1.2.1.5 | ele:Elen_1838 or ele:Elen_2479 | -
Acetyl-Coa Synthetase | ATP + CoA + Acetate -> PPi + AMP + Acetyl-CoA + H+ | cytosol | 6.2.1.1 | rch:RUM_09930 or ele:Elen_1701 or ele:Elen_1708 or ele:Elen_0706 | -
pyruvate synthase | Pyruvate + 2 Oxidizedferredoxin + CoA <-> Acetyl-CoA + 2 Reducedferredoxin + CO2 + H+ | cytosol | 1.2.7.-, 1.2.7.1 | aeq:AEQU_1116 or ele:Elen_0416 or dly:Dehly_0331 or ele:Elen_1704 or ele:Elen_0418 or gpa:GPA_10330 or ele:Elen_0417 or ele:Elen_2143 or ruk:A4V00_00605 or ele:Elen_1705 | -
2-Phospho-D-glycerate 2,3-phosphomutase | 3-Phosphoglycerate <-> 2-Phospho-D-glycerate | cytosol | 5.4.2.1, 5.4.2.11, 5.4.2.12 | dpu:SU48_05945 or ele:Elen_1776 | -
14-3-2-protein | 2-Phospho-D-glycerate <-> H2O + Phosphoenolpyruvate | cytosol | 4.2.1.11 | ele:Elen_2794 | -
ATP:pyruvate 2-O-phosphotransferase | ADP + Phosphoenolpyruvate + H+ <-> ATP + Pyruvate | cytosol | 2.7.1.40 | ele:Elen_1115 | -
pyruvate dehydrogenase E1 component alpha subunit | Pyruvate + TPP + H+ -> CO2 + 2-Hydroxyethyl-ThPP | cytosol | 1.2.4.1, 2.2.1.6, 4.1.1.1 | ele:Elen_1876 or ele:Elen_1877 | -
(S)-Lactate:NAD+ oxidoreductase | L-Lactate + NAD <-> NADH + Pyruvate + H+ | cytosol | 1.1.1.27 | gpa:GPA_06890 | -
Phosphoglucomutase | Glucose-1-phosphate <-> D-glucose-6-phosphate | cytosol | 5.4.2.2, 5.4.2.5 | salx:SALLE_v1c03860 or glo:Glov_1605 | -